SYN (opencobra/COBRA.papers): N-glycan synthesis
Organism: Homo sapiens
7 reactions and 1 gene.

1. Geranylgeranyltransferase (Liver) (GGT_L)
   17.6 Isopentenyl Diphosphate + Trans,Trans,Cis-Geranylgeranyl Diphosphate → 17.6 Diphosphate + 0.1 Dehydrodolichol Diphosphate, Human Liver Homolog  (cytosol)

2. Dehydrodolichol Diphosphate Phosphatase (Liver) (DEDOLP1_L)
   H2O + 0.1 Dehydrodolichol Diphosphate, Human Liver Homolog → H+ + Orthophosphate + 0.1 Dehydrodolichol Phosphate, Human Liver Homolog  (cytosol)
   Evidence: PMID 11425794

3. Dehydrodolichol Phosphate Phosphatase (Liver) (DEDOLP2_L)
   H2O + 0.1 Dehydrodolichol Phosphate, Human Liver Homolog → Orthophosphate + 0.1 Dehydrodolichol, Human Liver Homolog  (cytosol)
   Evidence: PMID 11425794

4. Dehydrodolichol Reductase (Liver) (DEDOLR_L)
   H+ + NADPH + 0.1 Dehydrodolichol, Human Liver Homolog → NADP+ + 0.1 Dolichol, Human Liver Homolog  (cytosol)
   Evidence: PMID 11425794

5. UDPglucose:Dolichyl-Phosphate Beta-D-Glucosyltransferase (Liver) (UDPDOLPT_L), EC 2.4.1.117
   0.1 Dolichyl Phosphate + Uridine-5'-Diphosphate-Glucose → Uridine Diphosphate + 0.1 Dolichyl Beta-D-Glucosyl Phosphate, Human Liver Homolog  (cytosol)
   Genes: ALG5
   Evidence: PMID 8280060

6. Dolichyl Beta-D-Glucosyl Phosphate Flippase (Liver) (DOLGLCP_Lter)
   0.1 Dolichyl Beta-D-Glucosyl Phosphate, Human Liver Homolog [cytosol] → 0.1 Dolichyl Beta-D-Glucosyl Phosphate, Human Liver Homolog [endoplasmic reticulum]
   Evidence: PMID 12137737

7. Dolichyl-Beta-D-Glucosyl-Phosphate Dolichylphosphohydrolase (Liver) (DOLGPP_Ler), EC 3.1.4.48
   H2O + 0.1 Dolichyl Beta-D-Glucosyl Phosphate, Human Liver Homolog → H+ + 0.1 Dolichyl Phosphate + D-Glucose  (endoplasmic reticulum)
   Evidence: PMID 12137737